One subsystem of nl1_transposed_filled_constrained (YahyaFarooqi/AntiGEM), a genome-scale metabolic model of Bacillus subtilis subsp. subtilis str. 168: 5 reactions and 4 genes.
The model file names no subsystems; reactions are grouped by the subsystem or pathway that their identifiers have in BiGG, VMH, KEGG or MetaCyc, so a group may be only a fragment of its pathway.

reaction | equation | compartment | EC | gene rule | PMID
Glycerol kinase | ATP + Glycerol -> ADP + Glycerol 3-phosphate + H+ | cytosol | 2.7.1.30 | glpK [BSU09290] | -
Phosphopentomutase | Alpha-D-Ribose 1-phosphate <-> Alpha-D-Ribose 5-phosphate | cytosol | 5.4.2.7, 5.4.2.2 | deoB [BSU23500] | -
Phosphopentomutase 2 (deoxyribose) | 2-Deoxy-D-ribose 1-phosphate <-> 2-Deoxy-D-ribose 5-phosphate | cytosol | 5.4.2.7 | deoB [BSU23500] | -
Deoxyribose-phosphate aldolase | 2-Deoxy-D-ribose 5-phosphate <-> Acetaldehyde + Glyceraldehyde 3-phosphate | cytosol | 4.1.2.4 | deoC [BSU39420] | -
Phosphoglucomutase | D-Glucose 1-phosphate <-> D-Glucose 6-phosphate | cytosol | 5.4.2.2, 5.4.2.8, 5.4.2.5 | glmM [BSU01770] | -

Genes: glpK, deoC, deoB, glmM

Subsystem: Alternate Carbon Metabolism